Cardiolipin Biosynthesis CL(18:1(9Z)/22:5(4Z,7Z,10Z,13Z,16Z)/16:0/22:5(7Z,10Z,13Z,16Z,19Z)) (SMP0654877)

Organism: Rattus norvegicus
Category: Metabolite Pathway / Metabolic

Description
Cardiolipin (CL) is an important component of the inner mitochondrial membrane where it constitutes about 20% of the total lipid composition. It is essential for the optimal function of numerous enzymes that are involved in mitochondrial energy metabolism (Wikipedia). Cardiolipin biosynthesis occurs mainly in the mitochondria, but there also exists an alternative synthesis route for CDP-diacylglycerol that takes place in the endoplasmic reticulum. This second route may supplement this pathway. All membrane-localized enzymes are coloured dark green in the image. First, dihydroxyacetone phosphate (or glycerone phosphate) from glycolysis is used by the cytosolic enzyme glycerol-3-phosphate dehydrogenase [NAD(+)] to synthesize sn-glycerol 3-phosphate. Second, the mitochondrial outer membrane enzyme glycerol-3-phosphate acyltransferase esterifies an acyl-group to the sn-1 position of sn-glycerol 3-phosphate to form 1-acyl-sn-glycerol 3-phosphate (lysophosphatidic acid or LPA). Third, the enzyme 1-acyl-sn-glycerol-3-phosphate acyltransferase converts LPA into phosphatidic acid (PA or 1,2-diacyl-sn-glycerol 3-phosphate) by esterifying an acyl-group to the sn-2 position of the glycerol backbone. PA is then transferred to the inner mitochondrial membrane to continue cardiolipin synthesis. Fourth, magnesium-dependent phosphatidate cytidylyltransferase catalyzes the conversion of PA into CDP-diacylglycerol. Fifth, CDP-diacylglycerol--glycerol-3-phosphate 3-phosphatidyltransferase synthesizes phosphatidylglycerophosphate (PGP). Sixth, phosphatidylglycerophosphatase and protein-tyrosine phosphatase dephosphorylates PGP to form phosphatidylglycerol (PG). Last, cardiolipin synthase catalyzes the synthesis of cardiolipin by transferring a phosphatidyl group from a second CDP-diacylglycerol to PG. It requires a divalent metal cation cofactor.

References
PMID 15057822, PMID 22673903, PMID 15489334, PMID 15632090